AGORA2 Helicobacter pylori NQ1671: Vitamin B2 metabolism
Organism: Helicobacter pylori NQ1671
11 reactions and 12 genes.
Reactions are grouped by the subsystem they have in other AGORA2 strains.

1. 3,4-Dihydroxy-2-butanone-4-phosphate synthase (DB4PS), EC 4.1.99.12
   D-ribulose 5-phosphate(2-) → 3,4-dihydroxy-2-butanone 4-phosphate + Formate + proton  (cytoplasm)
   Genes: 981220.3.306_6.peg

2. riboflavin synthase (RBFSa), EC 2.5.1.9
   4-(1-D-Ribitylamino)-5-aminouracil + 3,4-dihydroxy-2-butanone 4-phosphate → 6,7-Dimethyl-8-(1-D-ribityl)lumazine + 2 Water + hydrogenphosphate  (cytoplasm)
   Genes: 981220.3.1260_8.peg

3. riboflavin synthase (RBFSb), EC 2.5.1.9
   2 6,7-Dimethyl-8-(1-D-ribityl)lumazine → 4-(1-D-Ribitylamino)-5-aminouracil + Riboflavin  (cytoplasm)
   Genes: 981220.3.1427_10.peg

4. Riboflavin Kinase (RBFK), EC 2.7.1.26
   ATP + Riboflavin → ADP + FMN + proton  (cytoplasm)
   Genes: 981220.3.531_17_19.peg

5. FMN Adenylyltransferase (FMNAT), EC 2.7.7.2
   ATP + FMN + proton → Flavin adenine dinucleotide oxidized + Diphosphate  (cytoplasm)
   Genes: 981220.3.531_17_19.peg

6. diaminohydroxyphosphoribosylaminopryrimidine deaminase (25drapp) (DHPPDA2), EC 3.5.4.26
   2,5-Diamino-6-(ribosylamino)-4-(3H)-pyrimidinone 5-phosphate + Water + proton → 5-Amino-6-(5-phosphoribosylamino)uracil + Ammonium  (cytoplasm)
   Genes: 981220.3."199_2_5.peg or 981220.3.438_4".peg

7. 5-amino-6-(5-phosphoribosylamino)uracil reductase (APRAUR), EC 1.1.1.193
   5-Amino-6-(5-phosphoribosylamino)uracil + proton + Nicotinamide adenine dinucleotide phosphate - reduced → 5-Amino-6-(5-phosphoribitylamino)uracil + Nicotinamide adenine dinucleotide phosphate  (cytoplasm)
   Genes: 981220.3.199_2_5.peg

8. Ferroxidase (FERO), EC 1.16.3.1
   4 Fe2+ + 4 proton + O2 → 4 Fe3+ + 2 Water  (cytoplasm)
   Genes: HPNQ1671_RS02185

9. GTP cyclohydrolase II (GTPCII), EC 3.5.4.25
   GTP + 3 Water → 2,5-Diamino-6-hydroxy-4-(5-phosphoribosylamino)-pyrimidine + Formate + 2 proton + Diphosphate  (cytoplasm)
   Genes: 981220.3."303.peg or 981220.3.306_6".peg

10. diaminohydroxyphosphoribosylaminopyrimidine deaminase (DHPPDA), EC 3.5.4.26
   2,5-Diamino-6-hydroxy-4-(5-phosphoribosylamino)-pyrimidine + Water + proton → 5-Amino-6-(5-phosphoribosylamino)uracil + Ammonium  (cytoplasm)
   Genes: HPNQ1671_RS01050 and HPNQ1671_RS01050

11. GTP diphosphokinase (GTPDPK), EC 2.7.6.5
   ATP + GTP → AMP + Guanosine 3-diphosphate 5-triphosphate + proton  (cytoplasm)
   Genes: HPNQ1671_RS06240